One subsystem of filtered-Reactions.tbl (DriesClose/Validation-PaRMMoSaHN), a genome-scale metabolic model of an organism or community that the file does not name: 5 reactions and 4 genes.

reaction | equation | compartment | EC | gene rule | PMID
alpha,alpha-Trehalose-6-phosphate phosphoglucohydrolase | H2O + Trehalose 6-phosphate -> D-Glucose + D-glucose-6-phosphate | cytosol | 3.2.1.93 | EABAIN_07690 or EABAIN_09050 or EABAIN_09065 | -
ATP:D-glucose 6-phosphotransferase | D-Glucose + ATP -> H+ + ADP + D-glucose-6-phosphate | cytosol | 2.7.1.1, 2.7.1.2 | EABAIN_11245 | -
R06113 | H2O + Trehalose 6-phosphate -> beta-D-Glucose + beta-D-Glucose 6-phosphate | cytosol | 3.2.1.93 | EABAIN_07690 or EABAIN_09050 or EABAIN_09065 | -
ATP:beta-D-glucose 6-phosphotransferase | beta-D-Glucose + ATP -> H+ + ADP + beta-D-Glucose 6-phosphate | cytosol | 2.7.1.1, 2.7.1.2 | EABAIN_11245 | -
ATP:alpha-D-glucose 6-phosphotransferase | ATP + ALPHA-D-GLUCOSE -> H+ + ADP + 6-O-phosphonato-alpha-D-glucopyranose | cytosol | 2.7.1.1, 2.7.1.2 | EABAIN_11245 | -

Subsystem: trehalose degradation I (low osmolarity)